# Xylene degradation - Cupriavidus sp. DF5525
KEGG pathway cupd00622
Organism: Cupriavidus sp. DF5525 (Prokaryotes > Bacteria > Betaproteobacteria > Cupriavidus)
Projected from a reference pathway through KEGG orthologs, so not all of it need apply to this organism.
Only part of this genome's gene assignments is listed here.
Class: Metabolism > Xenobiotics biodegradation and metabolism

Reactions
  2-Hydroxy-2,4-pentadienoate => 4-Hydroxy-2-oxopentanoate. 2-Hydroxy-2,4-pentadienoate + H2O <=> 4-Hydroxy-2-oxopentanoate (R02601, EC 4.2.1.80). Catalysed by 2-oxopent-4-enoate/cis-2-oxohex-4-enoate hydratase: dmpE (ABNX08_008125), dmpE (ABNX08_012100).
  4-Hydroxy-2-oxopentanoate => Pyruvate + Acetaldehyde. Acetaldehyde + Pyruvate <=> 4-Hydroxy-2-oxopentanoate (R00750, EC 4.1.3.39). Catalysed by 4-hydroxy 2-oxovalerate aldolase: dmpG (ABNX08_036095).
  2-Oxo-5-methyl-cis-muconate => 2-Hydroxy-cis-hex-2,4-dienoate. 2-Oxo-5-methyl-cis-muconate <=> 2-Hydroxy-cis-hex-2,4-dienoate + CO2 (R05374, EC 4.1.1.77). Catalysed by 2-oxo-3-hexenedioate decarboxylase: dmpH (ABNX08_008130), dmpH (ABNX08_012095).
  2-Hydroxy-cis-hex-2,4-dienoate => 4-Hydroxy-2-oxohexanoic acid. 2-Hydroxy-cis-hex-2,4-dienoate + H2O <=> 4-Hydroxy-2-oxohexanoic acid (R05864, EC 4.2.1.132). Catalysed by 2-oxopent-4-enoate/cis-2-oxohex-4-enoate hydratase: dmpE.
  Toluate => cis-1,2-Dihydroxy-4-methylcyclohexa-3,5-diene-1-carboxylate. Toluate + Oxygen + NADH + H+ <=> cis-1,2-Dihydroxy-4-methylcyclohexa-3,5-diene-1-carboxylate + NAD+ (R05290, EC 1.14.12.-). Catalysed by benzoate/toluate 1,2-dioxygenase subunit beta: benB (ABNX08_040785).
  o-Toluate => 1,2-Dihydroxy-6-methylcyclohexa-3,5-dienecarboxylate. o-Toluate + Oxygen + NADH + H+ <=> 1,2-Dihydroxy-6-methylcyclohexa-3,5-dienecarboxylate + NAD+ (R05428, EC 1.14.12.-). Catalysed by benzoate/toluate 1,2-dioxygenase subunit beta: benB.
  m-Methylbenzoate => 1,6-Dihydroxy-5-methylcyclohexa-2,4-dienecarboxylate. m-Methylbenzoate + NADH + Oxygen + H+ <=> 1,6-Dihydroxy-5-methylcyclohexa-2,4-dienecarboxylate + NAD+ (R05665, EC 1.14.12.-). Catalysed by benzoate/toluate 1,2-dioxygenase subunit beta: benB.
  Toluate => cis-1,2-Dihydroxy-4-methylcyclohexa-3,5-diene-1-carboxylate. Toluate + Oxygen + NADPH + H+ <=> cis-1,2-Dihydroxy-4-methylcyclohexa-3,5-diene-1-carboxylate + NADP+ (R05291, EC 1.14.12.-). Catalysed by benzoate/toluate 1,2-dioxygenase subunit beta: benB.
